One subsystem of 916.0 (lanl/friendlyNets), a genome-scale metabolic model of Nitrosomonas eutropha: 12 reactions and 12 genes.
The model file names no subsystems; reactions are grouped by the subsystem or pathway that their identifiers have in BiGG, VMH, KEGG or MetaCyc, so a group may be only a fragment of its pathway.

- Nicotinamide ribonucleotide + H2O => N-Ribosylnicotinamide + Phosphate in the cytosol. Nicotinamide ribonucleotide phosphohydrolase (EC 3.1.3.5), encoded by SFU82114.1.
- H2O + Nicotinamide ribonucleotide <=> NH3 + Nicotinate ribonucleotide in the cytosol. Nicotinamide-D-ribonucleotide amidohydrolase (EC 3.5.1.42), encoded by SFU73617.1.
- Nicotinate ribonucleotide + H2O => Nicotinate D-ribonucleoside + Phosphate in the cytosol. Nicotinate D-ribonucleotide phosphohydrolase (EC 3.1.3.5), encoded by SFU82114.1 or SFU82114.1 or SFU28124.1.
- ATP + Nicotinate ribonucleotide <=> Deamido-NAD + PPi in the cytosol. ATP:nicotinamide-nucleotide adenylyltransferase (EC 2.7.7.1, 2.7.7.18), encoded by SFU48902.1.
- ATP + NH3 + Deamido-NAD => NAD + PPi + AMP + 2 H+ in the cytosol. deamido-NAD+:ammonia ligase (AMP-forming) (EC 6.3.1.5, 6.3.5.1), encoded by SFU34799.1.
- ATP + Nicotinamide ribonucleotide => NAD + PPi in the cytosol. ATP:nicotinamide-nucleotide adenylyltransferase (EC 2.7.7.1, 2.7.7.18), encoded by SFU48902.1.
- NAD + NADPH <=> NADH + NADP in the cytosol. NADPH:NAD+ oxidoreductase (B-specific) (EC 1.6.1.1, 1.6.1.2, 1.6.1.3), encoded by SFU40269.1 or SFU40252.1 or SFU40231.1.
- ATP + NAD => NADP + ADP + H+ in the cytosol. ATP:NAD+ 2'-phosphotransferase (EC 2.7.1.23), encoded by SFU35611.1.
- O2 + L-Aspartate => H2O2 + H+ + Iminoaspartate in the cytosol. L-aspartate:oxygen oxidoreductase (EC 1.4.3.16), encoded by SFU34731.1.
- Iminoaspartate + Glycerone-phosphate => Quinolinate + 2 H2O + Phosphate in the cytosol. glycerone phosphate:iminosuccinate alkyltransferase (cyclizing) (EC 2.5.1.72), encoded by SFU77937.1.
- H+ + PRPP + Quinolinate => CO2 + PPi + Nicotinate ribonucleotide in the cytosol. Nicotinate-nucleotide:pyrophosphate phosphoribosyltransferase (carboxylating) (EC 2.4.2.19), encoded by SFU45066.1.
- Niacin + PRPP => PPi + Nicotinate ribonucleotide in the cytosol. Nicotinate D-ribonucleotide:diphosphate phosphoribosyltransferase (EC 2.4.2.11), no gene assigned.

Genes: SFU77937.1, SFU82114.1, SFU28124.1, SFU73617.1, SFU45066.1, SFU48902.1, SFU40269.1, SFU40252.1, SFU40231.1, SFU35611.1, SFU34731.1, SFU34799.1

Subsystem: Nicotinate and nicotinamide metabolism